One subsystem of iAalg (maureencarey/paradigm), a genome-scale metabolic model of an organism or community that the file does not name: 39 reactions and 7 genes.
The model file names no subsystems; reactions are grouped by the subsystem or pathway that their identifiers have in BiGG, VMH, KEGG or MetaCyc, so a group may be only a fragment of its pathway.

- Adenosine + ATP -> ADP + AMP + H+ in the cytoplasm. Adenosine kinase (EC 2.7.1.74, 2.7.1.20), no gene assigned.
- P1,P5-Bis(5'-adenosyl) pentaphosphate + H2O -> ADP + ATP + 2 H+ in the cytoplasm. Ap5A hydrolase (EC 3.6.1.61), no gene assigned.
- ATP + Deoxyuridine -> ADP + DUMP + H+ in the cytoplasm. Deoxyuridine kinase (ATP:Deoxyuridine) (EC 2.7.1.145, 2.7.1.21), no gene assigned.
- ATP + DUMP -> ADP + DUDP in the cytoplasm. Uridylate kinase (dUMP) (EC 2.7.4.13, 2.7.4.9, 2.7.4.4), no gene assigned.
- ATP + DUDP -> ADP + DUTP in the cytoplasm. Nucleoside-diphosphate kinase (ATP:dUDP) (EC 2.7.4.6), no gene assigned.
- DUTP + H2O -> DUMP + H+ + Diphosphate in the cytoplasm. DUTP diphosphatase (EC 3.6.1.-, 3.6.1.9, 3.6.1.23), no gene assigned.
- DUMP + 5,10-Methylenetetrahydrofolate -> 7,8-Dihydrofolate + DTMP in the cytoplasm. Thymidylate synthase (EC 2.1.1.45), no gene assigned.
- ATP + DTMP -> ADP + DTDP in the cytoplasm. DTMP kinase (EC 2.7.4.13, 2.7.4.9, 2.7.4.12), no gene assigned.
- ATP + DTDP -> ADP + DTTP in the cytoplasm. Nucleoside-diphosphate kinase (ATP:dTDP) (EC 2.7.4.6), no gene assigned.
- ATP + DAMP -> ADP + DADP in the cytoplasm. Deoxyadenylate kinase (EC 2.7.4.13, 2.7.4.11, 2.7.4.3), no gene assigned.
- ATP + DADP -> ADP + DATP in the cytoplasm. Nucleoside-diphosphate kinase (ATP:dADP) (EC 2.7.4.6), no gene assigned.
- GTP + H2O -> GDP + H+ + Phosphate in the cytoplasm. Nucleoside-triphosphatase (GTP) (EC 3.6.5.3, 3.6.1.5, 3.6.5.4, 3.6.5.1, 3.6.5.5, 3.6.5.2, 3.6.5.6, 3.6.1.15), no gene assigned.
- ATP + Thymidine -> ADP + DTMP + H+ in the cytoplasm. Thymidine kinase (ATP:thymidine) (EC 2.7.1.145, 2.7.1.21), no gene assigned.
- AMP + GTP -> ADP + GDP in the cytoplasm. Adentylate kinase (GTP) (EC 2.7.4.10, 2.7.4.4), no gene assigned.
- 2 ATP + H+ -> P1,P4-Bis(5'-adenosyl) tetraphosphate + Diphosphate in the cytoplasm. Ap4A synthetase (EC 2.7.7), no gene assigned.
- P1,P4-Bis(5'-adenosyl) tetraphosphate + H2O -> 2 ADP + 2 H+ in the cytoplasm. Ap4A hydrolase (EC 3.6.1.41), no gene assigned.
- ATP + DGMP -> ADP + DGDP in the cytoplasm. Deoxyguanylate kinase (dGMP:ATP) (EC 2.7.4.13, 2.7.4.8, 2.7.4.12), no gene assigned.
- ATP + DGDP -> ADP + DGTP in the cytoplasm. Nucleoside-diphosphate kinase (ATP:dGDP) (EC 2.7.4.6), no gene assigned.
- P1,P4-Bis(5'-guanosyl) tetraphosphate + H2O -> 2 GDP + 2 H+ in the cytoplasm. Gp4G hydrolase, no gene assigned.
- ATP + GDP -> ADP + GTP in the cytoplasm. Nucleoside-diphosphate kinase (ATP:GDP) (EC 2.7.4.6), no gene assigned.
- ATP + UDP -> ADP + UTP in the cytoplasm. Nucleoside-diphosphate kinase (ATP:UDP) (EC 2.7.4.6), no gene assigned.
- GDP + Reduced thioredoxin -> DGDP + H2O + Oxidized thioredoxin in the cytoplasm. Ribonucleoside-diphosphate reductase (GDP) (EC 1.17.4.1), no gene assigned.
- GDP + H2O -> GMP + H+ + Phosphate in the cytoplasm. Nucleoside diphosphatase  GDP (EC 3.6.1.6, 3.6.1.5, 3.6.1.42), no gene assigned.
- ATP + GMP -> ADP + GDP in the cytoplasm. Guanylate kinase (GMP:ATP) (EC 2.7.4.8), no gene assigned.
- AMP + ATP -> 2 ADP in the cytoplasm. Adenylate kinase (EC 2.7.4.3), no gene assigned.
- AMP + ITP -> ADP + IDP in the cytoplasm. Adentylate kinase (ITP), no gene assigned.
- ATP + CMP -> ADP + CDP in the cytoplasm. Cytidylate kinase (CMP) (EC 2.7.4.25, 2.7.4.14), no gene assigned.
- ATP + CDP -> ADP + CTP in the cytoplasm. Nucleoside-diphosphate kinase (ATP:CDP) (EC 2.7.4.6), no gene assigned.
- CTP + H2O -> CDP + H+ + Phosphate in the cytoplasm. Nucleoside-triphosphatase (CTP) (EC 3.6.1.5, 3.6.1.15), no gene assigned.
- CDP + Reduced thioredoxin -> DCDP + H2O + Oxidized thioredoxin in the cytoplasm. Ribonucleoside-diphosphate reductase (CDP) (EC 1.17.4.1), no gene assigned.
- ATP + DCDP -> ADP + DCTP in the cytoplasm. Nucleoside-diphosphate kinase (ATP:dCDP) (EC 2.7.4.6), no gene assigned.
- CDP + H2O -> CMP + H+ + Phosphate in the cytoplasm. CDP phosphohydrolase (EC 3.6.1.6, 3.6.1.5), no gene assigned.
- ATP + DCMP -> ADP + DCDP in the cytoplasm. Cytidylate kinase (dCMP) (EC 2.7.4.13, 2.7.4.25, 2.7.4.14), no gene assigned.
- ADP + Reduced thioredoxin -> DADP + H2O + Oxidized thioredoxin in the cytoplasm. Ribonucleoside-diphosphate reductase (ADP) (EC 1.17.4.1), no gene assigned.
- Reduced thioredoxin + UDP -> DUDP + H2O + Oxidized thioredoxin in the cytoplasm. Ribonucleoside-diphosphate reductase (UDP) (EC 1.17.4.1), no gene assigned.
- ADP + H2O -> AMP + H+ + Phosphate in the cytoplasm. Nucleoside diphosphatase  ADP (EC 3.6.1.5, 3.6.1.9, 3.1.3.2, 3.6.1.53, 3.6.1.15), no gene assigned.
- H2O + UDP -> H+ + Phosphate + UMP in the cytoplasm. Nucleoside diphosphatase  UDP (EC 3.1.3.2, 3.6.1.6, 3.6.1.5, 3.6.1.9), no gene assigned.
- ATP + UMP -> ADP + UDP in the cytoplasm. UMP kinase (EC 2.7.4.4, 2.7.4.22, 2.7.4.14), no gene assigned.
- GTP -> 3',5'-Cyclic GMP + Diphosphate in the cytoplasm. Guanylate cyclase (EC 4.6.1.1, 4.6.1.2), encoded by H311_00030 or H311_00434 or H311_00518 or H311_00756 or H311_00780 or H311_00837 or H311_00845.

Subsystem: Nucleotide Salvage Pathway